Phenylalanine metabolism - Helicobacter pylori oki898
KEGG pathway hpyj00360
Organism: Helicobacter pylori oki898 (Prokaryotes > Bacteria > Campylobacterota > Helicobacter)
Genes are placed on KEGG's reference pathway by orthology. The organism may not use every step.
Only part of this genome's gene assignments is listed here.
Class: Metabolism > Amino acid metabolism

[Reactions]
  Phenylpyruvate <=> L-Phenylalanine. L-Phenylalanine + 2-Oxoglutarate <=> Phenylpyruvate + L-Glutamate (R00694, EC 2.6.1.1). Catalysed by aspartate aminotransferase: HPOKI898_03660.
  D-Phenylalanine => Phenylpyruvate. D-Phenylalanine + H2O + Quinone <=> Phenylpyruvate + Ammonia + Hydroquinone (R01374, EC 1.4.5.1). Catalysed by D-amino-acid dehydrogenase: HPOKI898_04925.
